metacyc_16_0_correct_with_REVERSE (sthiele/pyasp): 2,5-dichlorotoluene degradation
Organism: an organism or community that the file does not name
6 reactions.
The model file names no subsystems; reactions are grouped by the subsystem or pathway that their identifiers have in BiGG, VMH, KEGG or MetaCyc, so a group may be only a fragment of its pathway.

reaction | equation | compartment | EC | gene rule | PMID
RXN-10091 | 2,5-dichlorotoluene: C7H6Cl2 + oxygen: O2 + NADH: C21H27N7O14P2 + H+: H → 2,5-dichlorotoluene dihydrodiol: C7H8O2Cl2 + NAD+: C21H26N7O14P2 | CCO-CYTOSOL | - | - | -
RXN-10094 | 2,5-dichlorotoluene dihydrodiol: C7H8O2Cl2 + NAD+: C21H26N7O14P2 → 3,6-dichloro-4-methylcatechol: C7H6O2Cl2 + NADH: C21H27N7O14P2 + H+: H | CCO-CYTOSOL | - | - | -
RXN-10097 | 3,6-dichloro-4-methylcatechol: C7H6O2Cl2 + oxygen: O2 → 2,5-dichloro-3-methyl-muconate: C7H4O4Cl2 + 2 H+: H | CCO-CYTOSOL | - | - | -
RXN-10102 | H+: H + 2,5-dichloro-3-methyl-muconate: C7H4O4Cl2 → 2,5-dichloro-3-methyl-muconolactone: C7H5O4Cl2 | CCO-CYTOSOL | - | - | -
RXN-10105 | 2,5-dichloro-3-methyl-muconolactone: C7H5O4Cl2 → 2-chloro-3-methyl-dienelactone: C7H4O4Cl + chloride: Cl + H+: H | CCO-CYTOSOL | - | - | -
RXN-10108 | 2-chloro-3-methyl-dienelactone: C7H4O4Cl + H2O: H2O → 2-chloro-3-methyl-maleylacetate: C7H5O5Cl + H+: H | CCO-CYTOSOL | - | - | -